One subsystem of Bifidobacterium longum infantis ATCC 15697 (cgj-tang/MAMBO_MCMC_run), a genome-scale metabolic model of Bifidobacterium longum subsp. infantis: 14 reactions and 5 genes.
The model file names no subsystems; reactions are grouped by the subsystem or pathway that their identifiers have in BiGG, VMH, KEGG or MetaCyc, so a group may be only a fragment of its pathway.

1. 2,3-Cyclic UMP 3-nucleotidohydrolase, EC 3.1.4.16
   2',3'-cyclic UMP(1-) + H2O => 3'-UMP(2-) + H+  (cytosol)
   Genes: 0000000.0.peg.15

2. 2,3-Cyclic CMP 3-nucleotidohydrolase, EC 3.1.4.16
   2,3-Cyclic CMP + H2O => 3-cmp + H+  (cytosol)
   Genes: 0000000.0.peg.15

3. 2,3-Cyclic AMP 3-nucleotidohydrolase, EC 3.1.4.16
   2,3-Cyclic AMP + H2O => 3'-AMP(2-) + H+  (cytosol)
   Genes: 0000000.0.peg.15

4. 2,3-Cyclic GMP 3-nucleotidohydrolase, EC 3.1.4.16
   2,3-Cyclic GMP + H2O => 3-GMP + H+  (cytosol)
   Genes: 0000000.0.peg.15

5. adenylate kinase (dTTP)
   AMP + dTTP <=> ADP + dTDP  (cytosol)
   Genes: 391904.5.peg.2225

6. adenylate kinase (dUTP)
   AMP + dUTP <=> ADP + dUDP  (cytosol)
   Genes: 391904.5.peg.2225

7. ATP:dUMP phosphotransferase, EC 3.2.1.18
   ATP + dUMP <=> ADP + dUDP  (cytosol)
   Genes: 0000000.0.peg.1053

8. adenylate kinase (CTP)
   AMP + CTP <=> ADP + CDP  (cytosol)
   Genes: 391904.5.peg.2225

9. adenylate kinase (dATP)
   AMP + dATP <=> ADP + dADP  (cytosol)
   Genes: 391904.5.peg.2225

10. ATP:AMP phosphotransferase Purine metabolism EC:2.7.4.11
   ATP + dAMP(2-) <=> ADP + dADP  (cytosol)
   Genes: 0000000.0.peg.2225

11. adenylate kinase (dCTP)
   AMP + dCTP <=> ADP + dCDP  (cytosol)
   Genes: 391904.5.peg.2225

12. adenylate kinase (dGTP)
   AMP + dGTP <=> ADP + dGDP  (cytosol)
   Genes: 391904.5.peg.2225

13. ITPcytidine 5-phosphotransferase, EC 2.7.4.14
   Cytidine + ITP(3-) => CMP + H+ + IDP(3-)  (cytosol)
   Genes: 0000000.0.peg.1163

14. Uridine triphosphate:AMP phosphotransferase, EC 2.7.4.10
   AMP + UTP <=> ADP + UDP  (cytosol)
   Genes: 391904.5.peg.2225

Genes: 0000000.0.peg.15, 391904.5.peg.2225, 0000000.0.peg.1163, 0000000.0.peg.1053, 0000000.0.peg.2225

Subsystem: Nucleotide interconversion